Cardiolipin Biosynthesis CL(18:0/20:3(11Z,14Z,17Z)/22:5(7Z,10Z,13Z,16Z,19Z)/22:5(4Z,7Z,10Z,13Z,16Z)) (SMP0332337)

Organism: Mus musculus
Category: Metabolite Pathway / Metabolic

Summary:
Cardiolipin (CL) is an important component of the inner mitochondrial membrane where it constitutes about 20% of the total lipid composition. It is essential for the optimal function of numerous enzymes that are involved in mitochondrial energy metabolism (Wikipedia). Cardiolipin biosynthesis occurs mainly in the mitochondria, but there also exists an alternative synthesis route for CDP-diacylglycerol that takes place in the endoplasmic reticulum. This second route may supplement this pathway. All membrane-localized enzymes are coloured dark green in the image. First, dihydroxyacetone phosphate (or glycerone phosphate) from glycolysis is used by the cytosolic enzyme glycerol-3-phosphate dehydrogenase [NAD(+)] to synthesize sn-glycerol 3-phosphate. Second, the mitochondrial outer membrane enzyme glycerol-3-phosphate acyltransferase esterifies an acyl-group to the sn-1 position of sn-glycerol 3-phosphate to form 1-acyl-sn-glycerol 3-phosphate (lysophosphatidic acid or LPA). Third, the enzyme 1-acyl-sn-glycerol-3-phosphate acyltransferase converts LPA into phosphatidic acid (PA or 1,2-diacyl-sn-glycerol 3-phosphate) by esterifying an acyl-group to the sn-2 position of the glycerol backbone. PA is then transferred to the inner mitochondrial membrane to continue cardiolipin synthesis. Fourth, magnesium-dependent phosphatidate cytidylyltransferase catalyzes the conversion of PA into CDP-diacylglycerol. Fifth, CDP-diacylglycerol--glycerol-3-phosphate 3-phosphatidyltransferase synthesizes phosphatidylglycerophosphate (PGP). Sixth, phosphatidylglycerophosphatase and protein-tyrosine phosphatase dephosphorylates PGP to form phosphatidylglycerol (PG). Last, cardiolipin synthase catalyzes the synthesis of cardiolipin by transferring a phosphatidyl group from a second CDP-diacylglycerol to PG. It requires a divalent metal cation cofactor.

Reactions among these elements:
1. Dihydroxyacetone phosphate + NADH => Glycerol 3-phosphate + NAD; enzyme: Glycerol-3-phosphate dehydrogenase [NAD(+)], cytoplasmic (Gpd1)

Proteins:
Glycerol-3-phosphate dehydrogenase [NAD(+)], cytoplasmic (Gpd1, P13707); Glycerol-3-phosphate dehydrogenase [NAD(+)], cytoplasmic (Gpd1, Q5DTS5); 1-Acyl-sn-glycerol-3-phosphate acyltransferase epsilon (Agpat5, Q9D1E8); 1-acyl-sn-glycerol-3-phosphate acyltransferase epsilon (Agpat5, Q8CGN6); Phosphatidate cytidylyltransferase 2 (Cds2, Q99L43); Phosphatidate cytidylyltransferase 2 (Cds2, Q6NSU1); CDP-diacylglycerol--glycerol-3-phosphate 3-phosphatidyltransferase, mitochondrial (Pgs1, Q8BHF7); CDP-diacylglycerol--glycerol-3-phosphate 3-phosphatidyltransferase, mitochondrial (Pgs1, Q8R4R7); Phosphatidylglycerophosphatase and protein-tyrosine phosphatase 1 (Ptpmt1, Q66GT5); Phosphatidylglycerophosphatase and protein-tyrosine phosphatase 1 (Ptpmt1, Q9D622); Glycerol-3-phosphate acyltransferase; Cardiolipin synthase

Genes in the diagram:
Gpam, Crls1

Metabolites:
CDP-DG(22:5(7Z,10Z,13Z,16Z,19Z)/22:5(4Z,7Z,10Z,13Z,16Z)); Coenzyme A; Cytidine monophosphate; Cytidine triphosphate; Dihydroxyacetone phosphate; Eicosatrienoyl-CoA; Glycerol 3-phosphate; Heptadecanoyl-CoA; Hydrogen Ion; LysoPA(18:0/0:0); NAD; NADH; PG(16:0/16:0); Phosphate; Pyrophosphate; Water

References:
PMID 3027100, PMID 3755721, PMID 3015943, PMID 1721057, PMID 16682971, PMID 16141072